Cardiolipin Biosynthesis CL(10:0/10:0/18:2(9Z,11Z)/a-25:0) (SMP0175524)

Organism: Homo sapiens
Category: Metabolic

Summary
Cardiolipin (CL) is an important component of the inner mitochondrial membrane where it constitutes about 20% of the total lipid composition. It is essential for the optimal function of numerous enzymes that are involved in mitochondrial energy metabolism (Wikipedia). Cardiolipin biosynthesis occurs mainly in the mitochondria, but there also exists an alternative synthesis route for CDP-diacylglycerol that takes place in the endoplasmic reticulum. This second route may supplement this pathway. All membrane-localized enzymes are coloured dark green in the image. First, dihydroxyacetone phosphate (or glycerone phosphate) from glycolysis is used by the cytosolic enzyme glycerol-3-phosphate dehydrogenase [NAD(+)] to synthesize sn-glycerol 3-phosphate. Second, the mitochondrial outer membrane enzyme glycerol-3-phosphate acyltransferase esterifies an acyl-group to the sn-1 position of sn-glycerol 3-phosphate to form 1-acyl-sn-glycerol 3-phosphate (lysophosphatidic acid or LPA). Third, the enzyme 1-acyl-sn-glycerol-3-phosphate acyltransferase converts LPA into phosphatidic acid (PA or 1,2-diacyl-sn-glycerol 3-phosphate) by esterifying an acyl-group to the sn-2 position of the glycerol backbone. PA is then transferred to the inner mitochondrial membrane to continue cardiolipin synthesis. Fourth, magnesium-dependent phosphatidate cytidylyltransferase catalyzes the conversion of PA into CDP-diacylglycerol. Fifth, CDP-diacylglycerol--glycerol-3-phosphate 3-phosphatidyltransferase synthesizes phosphatidylglycerophosphate (PGP). Sixth, phosphatidylglycerophosphatase and protein-tyrosine phosphatase dephosphorylates PGP to form phosphatidylglycerol (PG). Last, cardiolipin synthase catalyzes the synthesis of cardiolipin by transferring a phosphatidyl group from a second CDP-diacylglycerol to PG. It requires a divalent metal cation cofactor.

Reactions among these elements
1. Dihydroxyacetone phosphate + NADH => Glycerol 3-phosphate + NAD; enzyme: Glycerol-3-phosphate dehydrogenase [NAD(+)], cytoplasmic (GPD1)
2. Decanoyl-CoA + Glycerol 3-phosphate => Coenzyme A + LysoPA(10:0/0:0); enzyme: Glycerol-3-phosphate acyltransferase (GPAM), glycerol-3-phosphate acyltransferase
3. LysoPA(10:0/0:0) + Decanoyl-CoA => Coenzyme A + PA(10:0/10:0); enzyme: 1-Acyl-sn-glycerol-3-phosphate acyltransferase epsilon

Proteins
Glycerol-3-phosphate dehydrogenase [NAD(+)], cytoplasmic (GPD1, P21695); 1-Acyl-sn-glycerol-3-phosphate acyltransferase epsilon (AGPAT5, Q9NUQ2); Phosphatidate cytidylyltransferase 2 (CDS2, O95674); CDP-diacylglycerol--glycerol-3-phosphate 3-phosphatidyltransferase, mitochondrial (PGS1, Q32NB8); Phosphatidylglycerophosphatase and protein-tyrosine phosphatase 1 (PTPMT1, Q8WUK0); Cardiolipin synthase (CRLS1, Q9UJA2); Glycerol-3-phosphate acyltransferase

Genes in the diagram
GPAM

Metabolites
CDP-DG(10:0/10:0); CDP-DG(18:2(9Z,11Z)/a-25:0); Coenzyme A; Cytidine monophosphate; Cytidine triphosphate; Decanoyl-CoA; Dihydroxyacetone phosphate; Glycerol 3-phosphate; Hydrogen Ion; LysoPA(10:0/0:0); NAD; NADH; PA(10:0/10:0); PG(16:0/16:0); PGP(10:0/10:0); Phosphate; Pyrophosphate; Water

References
PMID 16678169, PMID 21173190, PMID 22409430, PMID 18238778, PMID 16460752, PMID 24549054, PMID 7772607, PMID 14702039, PMID 17974005